Aminobenzoate degradation in Escherichia coli 96 0109
Subsystem of AGORA2 Escherichia coli 96 0109, a genome-scale metabolic model of Escherichia coli 96 0109, version 2.01. It holds 4 reactions and 7 genes.

- 4-hydroxybenzoate + H+ <-> CO2 + Phenol in the cytosol. 4 hydroxybenzoate carboxy lyase phenol forming, encoded by BE05_RS27650.
- 4-nitrophenyl phosphate(2-) + H2O -> H+ + phosphate + 4-Hydroxynitrobenzene, p-Nitrophenol in the cytosol. 4-Nitrophenyl phosphate phosphohydrolase (EC 3.1.3.1, 3.1.3.2, 3.1.3.41), encoded by (WP_001301493.1 or BE05_RS03150) or (WP_000114286.1 or WP_000985542.1).
- anthranilate + ATP <-> N-Adenylylanthranilate + Diphosphate in the cytosol. ATP:anthranilate N-adenylyltransferase, encoded by BE05_RS01665.
- Benzamide + H2O -> benzoate + Ammonium in the cytosol. Acylamide aminohydrolase (EC 3.5.1.4), encoded by BE05_RS02160.